One subsystem of AGORA2 Klebsiella pneumoniae 361 1301, a genome-scale metabolic model of Klebsiella pneumoniae 361 1301, version 2.01: 15 reactions and 26 genes.
Reactions are grouped by the subsystem they have in other AGORA2 strains.

1. galactose-6-phosphate isomerase, EC 5.3.1.26
   6-Phospho-D-galactose <-> D-Tagatose 6-phosphate  (cytoplasm)
   Genes: WP_002888357.1 or J050_RS01265

2. Galactitol-1-phosphate dehydrogenase, EC 1.1.1.251
   Galactitol 1-phosphate + NAD+ <-> H+ + NADH + D-Tagatose 6-phosphate  (cytoplasm)
   Genes: WP_002918123.1 or J050_RS16010 or WP_002918123.1 or J050_RS16010

3. galactonate dehydratase, EC 4.2.1.6
   D-Galactonate -> 2-Dehydro-3-deoxy-D-galactonate + H2O  (cytoplasm)
   Genes: J050_RS14385 or J050_RS14385

4. 2-dehydro-3-deoxygalactonokinase, EC 2.7.1.58
   2-Dehydro-3-deoxy-D-galactonate + ATP -> 2-Dehydro-3-deoxy-D-galactonate 6-phosphate + ADP + H+  (cytoplasm)
   Genes: J050_RS22390 or J050_RS14375

5. 2-dehydro-3-deoxy-6-phosphogalactonate aldolase, EC 4.1.2.21
   2-Dehydro-3-deoxy-D-galactonate 6-phosphate <-> Glyceraldehyde 3-phosphate + Pyruvate  (cytoplasm)
   Genes: J050_RS22395 or J050_RS14380 or J050_RS13810

6. Tagatose-bisphosphate aldolase, EC 4.1.2.40
   D-Tagatose 1,6-biphosphate <-> Dihydroxyacetone phosphate + Glyceraldehyde 3-phosphate  (cytoplasm)
   Genes: J050_RS22045

7. galactitol-1-phosphate:NAD+ oxidoreductase
   Galactitol 1-phosphate + NAD+ <-> L-Tagatose 6-phosphate + NADH  (cytoplasm)
   Genes: WP_002918123.1 or J050_RS16010

8. 3-Ketolactose galactohydrolase
   3-Ketolactose + H2O <-> 3-Keto-beta-D-galactose + beta D-glucose  (cytoplasm)
   Genes: J050_RS08735 or WP_002892001.1 or J050_RS09365

9. b-galactosidase, EC 3.2.1.23
   H2O + Lactose -> D-Galactose + D-glucose  (cytoplasm)
   Genes: J050_RS08735 or WP_002892001.1 or J050_RS09365 or J050_RS09365 or J050_RS08735 or WP_002892001.1

10. Galactokinase, EC 2.7.1.6
   ATP + D-Galactose -> ADP + D-galactopyranose 1-phosphate + H+  (cytoplasm)
   Genes: J050_RS22870 or WP_002895144.1

11. Galactose-1-Phosphate Uridylyltransferase, EC 2.7.7.10, 2.7.7.64
   D-galactopyranose 1-phosphate + H+ + UTP <-> Diphosphate + UDP-D-galactose(2-)  (cytoplasm)
   Genes: WP_002895147.1 or J050_RS22875

12. UDPglucose 4-Epimerase, EC 5.1.3.2
   UDPglucose <-> UDP-D-galactose(2-)  (cytoplasm)
   Genes: WP_002895150.1 or J050_RS22880

13. UDPglucose-Hexose-1-Phosphate Uridylyltransferase, EC 2.7.7.12
   D-galactopyranose 1-phosphate + UDPglucose <-> D-Glucose 1-phosphate + UDP-D-galactose(2-)  (cytoplasm)

14. UTP-Glucose-1-Phosphate Uridylyltransferase, EC 2.7.7.9
   D-Glucose 1-phosphate + H+ + UTP <-> Diphosphate + UDPglucose  (cytoplasm)
   Genes: WP_001055540.1 or WP_002910105.1 or J050_RS00195 or J050_RS20295

15. 1,4-Lactone hydroxyacylhydrolase
   1,4-Lactone + H2O <-> 4-Hydroxyacid + H+  (cytoplasm)
   Genes: WP_002889433.1 or WP_002910438.1

Genes: J050_RS22390, J050_RS14375, J050_RS22395, J050_RS14380, J050_RS13810, WP_002888357.1, J050_RS01265, J050_RS14385, J050_RS22870, WP_002895144.1, WP_002895147.1, J050_RS22875, WP_001055540.1, WP_002910105.1, J050_RS00195, J050_RS20295, WP_002918123.1, J050_RS16010, J050_RS08735, WP_002892001.1, J050_RS09365, WP_002889433.1, WP_002910438.1, J050_RS22045, WP_002895150.1, J050_RS22880

Subsystem: Galactose metabolism